One subsystem of Model Exported from COBRA Toolbox (emilpaulitz/PCM), a genome-scale metabolic model of an organism or community that the file does not name: 9 reactions and 9 genes.

- NADP+ + 2-C-Methyl-D-erythritol_4-phosphate <=> NADPH + H+, proton + 1-Deoxy-D-xylulose_5-phosphate in the chloroplast. 1-deoxy-D-xylulose-5-phosphate_isomeroreductase (EC 1.1.1.267), encoded by ATKyr_1_5G61420. Rhea 13717, 13718; KEGG R05688; MetaNetX MNXR153413.
- 2 H+, proton + 2 Reduced ferredoxin + [PR0101] 1-Hydroxy-2-methyl-2-butenyl_4-diphosphate => H2O, water + [PR0101] Isopentenyl_diphosphate + 2 Oxidized ferredoxin in the chloroplast. isopentenyl-diphosphate:ferredoxin oxidoreductase (EC 1.17.7.4), encoded by ATKyr_1_4G41710. KEGG R05884; MetaNetX MNXR109914.
- [PR0101] Isopentenyl_diphosphate <=> Dimethylallyl_diphosphate in the chloroplast. isopentenyl-diphosphate Delta3-Delta2-isomerase (EC 5.3.3.2), encoded by ATKyr_1_3G11860 or ATKyr_1_5G24120. Rhea 23284, 23285; KEGG R01123; MetaNetX MNXR100796.
- 2 H+, proton + 2 Reduced ferredoxin + [PR0101] 1-Hydroxy-2-methyl-2-butenyl_4-diphosphate => H2O, water + 2 Oxidized ferredoxin + Dimethylallyl_diphosphate in the chloroplast. dimethylallyl diphosphate:ferredoxin oxidoreductase (EC 1.17.7.4), encoded by ATKyr_1_4G41710. KEGG R08210; MetaNetX MNXR111778.
- Pyruvate + H+, proton + Glyceraldehyde 3-phosphate => CO2, carbon dioxide + 1-Deoxy-D-xylulose_5-phosphate in the chloroplast. 1-deoxy-D-xylulose-5-phosphate_synthase (EC 2.2.1.7), encoded by ATKyr_1_3G30770 or ATKyr_1_4G22950. Rhea 12605, 12606; KEGG R05636; MetaNetX MNXR153417.
- Cytidine triphosphate + H+, proton + 2-C-Methyl-D-erythritol_4-phosphate <=> Diphosphate, Pyrophosphate + 4-Cytidine_5-diphospho-2-C-methyl-D-erythritol in the chloroplast. 2-C-methyl-D-erythritol 4-phosphate cytidylyltransferase (EC 2.7.7.60), encoded by ATKyr_1_2G12700. Rhea 13429, 13430; KEGG R05633; MetaNetX MNXR153215.
- Adenosine 5-triphosphate + 4-Cytidine_5-diphospho-2-C-methyl-D-erythritol => Adenosine 5-diphosphate + H+, proton + 2-Phospho-4-cytidine_5-diphospho-2-C-methyl-D-erythritol in the chloroplast. CDP-ME_kinase (EC 2.7.1.148), encoded by ATKyr_1_2G27640. Rhea 18437, 18438; KEGG R05634; MetaNetX MNXR153163.
- H+, proton + 2 Reduced ferredoxin + 2-C-Methyl-D-erythritol 2 4-cyclodiphosphate => H2O, water + 2 Oxidized ferredoxin + [PR0101] 1-Hydroxy-2-methyl-2-butenyl_4-diphosphate in the chloroplast. (E)-4-hydroxy-3-methylbut-2-enyl-diphosphate synthase (EC 1.17.7.1), no gene assigned. KEGG R08689; MetaNetX MNXR196167.
- 2-Phospho-4-cytidine_5-diphospho-2-C-methyl-D-erythritol => Cytidine 5-monophosphate + 2-C-Methyl-D-erythritol 2 4-cyclodiphosphate in the chloroplast. 2-Phospho-4-(cytidine 5'-diphospho)-2-C-methyl-D-erythritol CMP-lyase (cyclizing) (EC 4.6.1.12), encoded by ATKyr_1_1G56910. Rhea 23864, 23865; KEGG R05637; MetaNetX MNXR188381.

Subsystem: MetaCyc:methylerythritol phosphate pathway II